Carnitine shuttle (mitochondrial) in Homo sapiens
Subsystem of HMR2 (ImNotaGit/MTA), a genome-scale metabolic model of Homo sapiens. It holds 112 reactions and 8 genes.

1. HMR_0161, EC 2.3.1.7
   CoA + O-butanoylcarnitine <-> butyryl-CoA + L-carnitine  (mitochondria)
   Genes: CRAT or CPT2

2. HMR_0160
   L-carnitine [cytosol] + O-butanoylcarnitine [mitochondria] <-> L-carnitine [mitochondria] + O-butanoylcarnitine [cytosol]
   Genes: SLC25A20

3. HMR_0162
   L-carnitine [mitochondria] + L-octanoylcarnitine [cytosol] <-> L-carnitine [cytosol] + L-octanoylcarnitine [mitochondria]
   Genes: SLC25A20

4. HMR_2596
   L-carnitine [cytosol] + O-propanoylcarnitine [mitochondria] <-> L-carnitine [mitochondria] + O-propanoylcarnitine [cytosol]
   Genes: SLC25A20 or SLC25A29

5. HMR_0163, EC 2.3.1.137
   CoA + L-octanoylcarnitine <-> L-carnitine + octanoyl-CoA  (mitochondria)
   Genes: CROT

6. HMR_2592
   L-carnitine [mitochondria] + O-acetylcarnitine [cytosol] -> L-carnitine [cytosol] + O-acetylcarnitine [mitochondria]
   Genes: SLC25A20 or SLC25A29

7. HMR 2603
   dodecanoylcarnitine [mitochondria] + L-carnitine [cytosol] <-> dodecanoylcarnitine [cytosol] + L-carnitine [mitochondria]
   Genes: SLC22A9 or SLC22A1 or SLC25A20 or SLC25A29 or SLC22A4

8. HMR_2593, EC 2.3.1.7
   CoA + O-acetylcarnitine <-> acetyl-CoA + L-carnitine  (mitochondria)
   Genes: CRAT or CPT2

9. HMR_2598, EC 2.3.1.7
   CoA + O-propanoylcarnitine <-> L-carnitine + propanoyl-CoA  (mitochondria)
   Genes: CRAT or CPT2

10. HMR_2600
   L-carnitine [mitochondria] + malonyl-carnitin [cytosol] -> L-carnitine [cytosol] + malonyl-carnitin [mitochondria]
   Genes: SLC22A9 or SLC22A1 or SLC25A20 or SLC25A29 or SLC22A4

11. HMR_2606
   L-carnitine [cytosol] + tridecanoylcarnitine [mitochondria] <-> L-carnitine [mitochondria] + tridecanoylcarnitine [cytosol]
   Genes: SLC22A9 or SLC22A1 or SLC25A20 or SLC25A29 or SLC22A4

12. HMR_2601, EC 2.3.1.7
   CoA + malonyl-carnitin <-> L-carnitine + malonyl-CoA  (mitochondria)
   Genes: CRAT or CPT2

13. Carnitine O-Acetyltransferase, EC 2.3.1.7
   CoA + dodecanoylcarnitine <-> lauroyl-CoA + L-carnitine  (mitochondria)
   Genes: CRAT or CPT2

14. HMR_2607, EC 2.3.1.7
   CoA + tridecanoylcarnitine <-> L-carnitine + tridecanoyl-CoA  (mitochondria)
   Genes: CRAT or CPT2

15. HMR 2609
   L-carnitine [cytosol] + tetradecanoylcarnitine [mitochondria] <-> L-carnitine [mitochondria] + tetradecanoylcarnitine [cytosol]
   Genes: SLC22A9 or SLC22A1 or SLC25A20 or SLC25A29 or SLC22A4

16. Carnitine O-Acetyltransferase, EC 2.3.1.7
   CoA + tetradecanoylcarnitine <-> L-carnitine + myristoyl-CoA  (mitochondria)
   Genes: CRAT or CPT2

17. HMR_2612
   L-carnitine [cytosol] + tetradecenoylcarnitine(5) [mitochondria] <-> L-carnitine [mitochondria] + tetradecenoylcarnitine(5) [cytosol]
   Genes: SLC22A9 or SLC22A1 or SLC25A20 or SLC25A29 or SLC22A4

18. Carnitine O-Acetyltransferase, EC 2.3.1.7
   (9E)-tetradecenoyl-CoA + L-carnitine <-> CoA + tetradecenoylcarnitine(5)  (mitochondria)
   Genes: CRAT or CPT2

19. HMR_2616
   L-carnitine [cytosol] + tetradecenoylcarnitine(7) [mitochondria] <-> L-carnitine [mitochondria] + tetradecenoylcarnitine(7) [cytosol]
   Genes: SLC22A9 or SLC22A1 or SLC25A20 or SLC25A29 or SLC22A4

20. HMR_2618, EC 2.3.1.7
   (7Z)-tetradecenoyl-CoA + L-carnitine <-> CoA + tetradecenoylcarnitine(7)  (mitochondria)
   Genes: CRAT or CPT2

21. HMR 2621
   L-carnitine [cytosol] + tetradecenoylcarnitine(9) [mitochondria] <-> L-carnitine [mitochondria] + tetradecenoylcarnitine(9) [cytosol]
   Genes: SLC22A9 or SLC22A1 or SLC25A20 or SLC25A29 or SLC22A4

22. Carnitine O-Acetyltransferase, EC 2.3.1.7
   5-tetradecenoyl-CoA + L-carnitine <-> CoA + tetradecenoylcarnitine(9)  (mitochondria)
   Genes: CRAT or CPT2

23. HMR 2624
   L-carnitine [cytosol] + pentadecanoylcarnitine [mitochondria] <-> L-carnitine [mitochondria] + pentadecanoylcarnitine [cytosol]
   Genes: SLC22A9 or SLC22A1 or SLC25A20 or SLC25A29 or SLC22A4

24. HMR_2625, EC 2.3.1.7
   CoA + pentadecanoylcarnitine <-> L-carnitine + pentadecanoyl-CoA  (mitochondria)
   Genes: CRAT or CPT2

25. HMR_2629
   L-carnitine [cytosol] + L-palmitoylcarnitine [mitochondria] <-> L-carnitine [mitochondria] + L-palmitoylcarnitine [cytosol]
   Genes: SLC22A9 or SLC22A1 or SLC25A20 or SLC25A29 or SLC22A4

26. HMR_2630, EC 2.3.1.7
   CoA + L-palmitoylcarnitine <-> L-carnitine + palmitoyl-CoA  (mitochondria)
   Genes: CRAT or CPT2

27. HMR 2634
   hexadecenoylcarnitine(9) [mitochondria] + L-carnitine [cytosol] <-> hexadecenoylcarnitine(9) [cytosol] + L-carnitine [mitochondria]
   Genes: SLC22A9 or SLC22A1 or SLC25A20 or SLC25A29 or SLC22A4

28. Carnitine O-Acetyltransferase, EC 2.3.1.7
   7-hexadecenoyl-CoA + L-carnitine <-> CoA + hexadecenoylcarnitine(9)  (mitochondria)
   Genes: CRAT or CPT2

29. HMR_2638
   L-carnitine [cytosol] + palmitoleoyl-carnitine [mitochondria] <-> L-carnitine [mitochondria] + palmitoleoyl-carnitine [cytosol]
   Genes: SLC22A9 or SLC22A1 or SLC25A20 or SLC25A29 or SLC22A4

30. HMR_2640, EC 2.3.1.7
   CoA + palmitoleoyl-carnitine <-> L-carnitine + palmitoleoyl-CoA  (mitochondria)
   Genes: CRAT or CPT2

31. HMR 2644
   heptadecanoylcarnitine [mitochondria] + L-carnitine [cytosol] <-> heptadecanoylcarnitine [cytosol] + L-carnitine [mitochondria]
   Genes: SLC22A9 or SLC22A1 or SLC25A20 or SLC25A29 or SLC22A4

32. HMR_2646, EC 2.3.1.7
   CoA + heptadecanoylcarnitine <-> heptadecanoyl-CoA + L-carnitine  (mitochondria)
   Genes: CRAT or CPT2

33. HMR 2649
   heptadecenoylcarnitine(7) [mitochondria] + L-carnitine [cytosol] <-> heptadecenoylcarnitine(7) [cytosol] + L-carnitine [mitochondria]
   Genes: SLC22A9 or SLC22A1 or SLC25A20 or SLC25A29 or SLC22A4

34. Carnitine O-Acetyltransferase, EC 2.3.1.7
   (10Z)-heptadecenoyl-CoA + L-carnitine <-> CoA + heptadecenoylcarnitine(7)  (mitochondria)
   Genes: CRAT or CPT2

35. HMR 2652
   heptadecenoylcarnitine(8) [mitochondria] + L-carnitine [cytosol] <-> heptadecenoylcarnitine(8) [cytosol] + L-carnitine [mitochondria]
   Genes: SLC22A9 or SLC22A1 or SLC25A20 or SLC25A29 or SLC22A4

36. Carnitine O-Acetyltransferase, EC 2.3.1.7
   9-heptadecenoyl-CoA + L-carnitine <-> CoA + heptadecenoylcarnitine(8)  (mitochondria)
   Genes: CRAT or CPT2

37. HMR_2655
   L-carnitine [cytosol] + stearoylcarnitine [mitochondria] <-> L-carnitine [mitochondria] + stearoylcarnitine [cytosol]
   Genes: SLC22A9 or SLC22A1 or SLC25A20 or SLC25A29 or SLC22A4

38. HMR_2656, EC 2.3.1.7
   CoA + stearoylcarnitine <-> L-carnitine + stearoyl-CoA  (mitochondria)
   Genes: CRAT or CPT2

39. HMR_2658
   L-carnitine [cytosol] + octadecenoylcarnitine(5) [mitochondria] <-> L-carnitine [mitochondria] + octadecenoylcarnitine(5) [cytosol]
   Genes: SLC22A9 or SLC22A1 or SLC25A20 or SLC25A29 or SLC22A4

40. Carnitine O-Acetyltransferase, EC 2.3.1.7
   (13Z)-octadecenoyl-CoA + L-carnitine <-> CoA + octadecenoylcarnitine(5)  (mitochondria)
   Genes: CRAT or CPT2

41. HMR 2661
   L-carnitine [cytosol] + octadecenoylcarnitine(7) [mitochondria] <-> L-carnitine [mitochondria] + octadecenoylcarnitine(7) [cytosol]
   Genes: SLC22A9 or SLC22A1 or SLC25A20 or SLC25A29 or SLC22A4

42. HMR_2662, EC 2.3.1.7
   CoA + octadecenoylcarnitine(7) <-> cis-vaccenoyl-CoA + L-carnitine  (mitochondria)
   Genes: CRAT or CPT2

43. HMR_2664
   L-carnitine [cytosol] + L-oleoylcarnitine [mitochondria] <-> L-carnitine [mitochondria] + L-oleoylcarnitine [cytosol]
   Genes: SLC22A9 or SLC22A1 or SLC25A20 or SLC25A29 or SLC22A4

44. HMR_2665, EC 2.3.1.7
   CoA + L-oleoylcarnitine <-> L-carnitine + oleoyl-CoA  (mitochondria)
   Genes: CRAT or CPT2

45. HMR 2667
   (9E)-octadecenoylcarnitine [cytosol] + L-carnitine [mitochondria] <-> (9E)-octadecenoylcarnitine [mitochondria] + L-carnitine [cytosol]
   Genes: SLC22A9 or SLC22A1 or SLC25A20 or SLC25A29 or SLC22A4

46. Carnitine O-Acetyltransferase, EC 2.3.1.7
   (9E)-octadecenoyl-CoA + L-carnitine <-> (9E)-octadecenoylcarnitine + CoA  (mitochondria)
   Genes: CRAT or CPT2

47. HMR 2670
   L-carnitine [cytosol] + octadecenoylcarnitine(11) [mitochondria] <-> L-carnitine [mitochondria] + octadecenoylcarnitine(11) [cytosol]
   Genes: SLC22A9 or SLC22A1 or SLC25A20 or SLC25A29 or SLC22A4

48. Carnitine O-Acetyltransferase, EC 2.3.1.7
   (7Z)-octadecenoyl-CoA + L-carnitine <-> CoA + octadecenoylcarnitine(11)  (mitochondria)
   Genes: CRAT or CPT2

49. HMR 2673
   (6Z,9Z)-octadecadienoylcarnitine [cytosol] + L-carnitine [mitochondria] <-> (6Z,9Z)-octadecadienoylcarnitine [mitochondria] + L-carnitine [cytosol]
   Genes: SLC22A9 or SLC22A1 or SLC25A20 or SLC25A29 or SLC22A4

50. HMR_2674, EC 2.3.1.7
   (6Z,9Z)-octadecadienoyl-CoA + L-carnitine <-> (6Z,9Z)-octadecadienoylcarnitine + CoA  (mitochondria)
   Genes: CRAT or CPT2

51. HMR 2676
   L-carnitine [cytosol] + nonadecanoylcarnitine [mitochondria] <-> L-carnitine [mitochondria] + nonadecanoylcarnitine [cytosol]
   Genes: SLC22A9 or SLC22A1 or SLC25A20 or SLC25A29 or SLC22A4

52. Carnitine O-Acetyltransferase, EC 2.3.1.7
   CoA + nonadecanoylcarnitine <-> L-carnitine + nonadecanoyl-CoA  (mitochondria)
   Genes: CRAT or CPT2

53. HMR 2679
   eicosanoylcarnitine [mitochondria] + L-carnitine [cytosol] <-> eicosanoylcarnitine [cytosol] + L-carnitine [mitochondria]
   Genes: SLC22A9 or SLC22A1 or SLC25A20 or SLC25A29 or SLC22A4

54. HMR_2680, EC 2.3.1.7
   CoA + eicosanoylcarnitine <-> eicosanoyl-CoA + L-carnitine  (mitochondria)
   Genes: CRAT or CPT2

55. HMR 2682
   eicosenoylcarnitine(7) [mitochondria] + L-carnitine [cytosol] <-> eicosenoylcarnitine(7) [cytosol] + L-carnitine [mitochondria]
   Genes: SLC22A9 or SLC22A1 or SLC25A20 or SLC25A29 or SLC22A4

56. Carnitine O-Acetyltransferase, EC 2.3.1.7
   (13Z)-eicosenoyl-CoA + L-carnitine <-> CoA + eicosenoylcarnitine(7)  (mitochondria)
   Genes: CRAT or CPT2

57. HMR 2685
   eicosenoylcarnitine(9) [mitochondria] + L-carnitine [cytosol] <-> eicosenoylcarnitine(9) [cytosol] + L-carnitine [mitochondria]
   Genes: SLC22A9 or SLC22A1 or SLC25A20 or SLC25A29 or SLC22A4

58. Carnitine O-Acetyltransferase, EC 2.3.1.7
   (11Z)-eicosenoyl-CoA + L-carnitine <-> CoA + eicosenoylcarnitine(9)  (mitochondria)
   Genes: CRAT or CPT2

59. HMR 2688
   eicosenoylcarnitine(11) [mitochondria] + L-carnitine [cytosol] <-> eicosenoylcarnitine(11) [cytosol] + L-carnitine [mitochondria]
   Genes: SLC22A9 or SLC22A1 or SLC25A20 or SLC25A29 or SLC22A4

60. Carnitine O-Acetyltransferase, EC 2.3.1.7
   9-eicosenoyl-CoA + L-carnitine <-> CoA + eicosenoylcarnitine(11)  (mitochondria)
   Genes: CRAT or CPT2

61. HMR 2691
   (8Z,11Z)-eicosadienoylcarnitine [cytosol] + L-carnitine [mitochondria] <-> (8Z,11Z)-eicosadienoylcarnitine [mitochondria] + L-carnitine [cytosol]
   Genes: SLC22A9 or SLC22A1 or SLC25A20 or SLC25A29 or SLC22A4

62. Carnitine O-Acetyltransferase, EC 2.3.1.7
   (8Z,11Z)-eicosadienoyl-CoA + L-carnitine <-> (8Z,11Z)-eicosadienoylcarnitine + CoA  (mitochondria)
   Genes: CRAT or CPT2

63. HMR 2695
   (5Z,8Z,11Z)-eicosatrienoylcarnitine [cytosol] + L-carnitine [mitochondria] <-> (5Z,8Z,11Z)-eicosatrienoylcarnitine [mitochondria] + L-carnitine [cytosol]
   Genes: SLC22A9 or SLC22A1 or SLC25A20 or SLC25A29 or SLC22A4

64. Carnitine O-Acetyltransferase, EC 2.3.1.7
   (5Z,8Z,11Z)-eicosatrienoyl-CoA + L-carnitine <-> (5Z,8Z,11Z)-eicosatrienoylcarnitine + CoA  (mitochondria)
   Genes: CRAT or CPT2

65. HMR 2700
   heneicosanoylcarnitine [mitochondria] + L-carnitine [cytosol] <-> heneicosanoylcarnitine [cytosol] + L-carnitine [mitochondria]
   Genes: SLC22A9 or SLC22A1 or SLC25A20 or SLC25A29 or SLC22A4

66. Carnitine O-Acetyltransferase, EC 2.3.1.7
   CoA + heneicosanoylcarnitine <-> heneicosanoyl-CoA + L-carnitine  (mitochondria)
   Genes: CRAT or CPT2

67. HMR 2703
   docosanoylcarnitine [mitochondria] + L-carnitine [cytosol] <-> docosanoylcarnitine [cytosol] + L-carnitine [mitochondria]
   Genes: SLC22A9 or SLC22A1 or SLC25A20 or SLC25A29 or SLC22A4

68. Carnitine O-Acetyltransferase, EC 2.3.1.7
   CoA + docosanoylcarnitine <-> docosanoyl-CoA + L-carnitine  (mitochondria)
   Genes: CRAT or CPT2

69. HMR 2706
   docosenoylcarnitine [mitochondria] + L-carnitine [cytosol] <-> docosenoylcarnitine [cytosol] + L-carnitine [mitochondria]
   Genes: SLC22A9 or SLC22A1 or SLC25A20 or SLC25A29 or SLC22A4

70. Carnitine O-Acetyltransferase, EC 2.3.1.7
   (13Z)-docosenoyl-CoA + L-carnitine <-> CoA + docosenoylcarnitine  (mitochondria)
   Genes: CRAT or CPT2

71. HMR 2709
   docosenoylcarnitine(11) [mitochondria] + L-carnitine [cytosol] <-> docosenoylcarnitine(11) [cytosol] + L-carnitine [mitochondria]
   Genes: SLC22A9 or SLC22A1 or SLC25A20 or SLC25A29 or SLC22A4

72. Carnitine O-Acetyltransferase, EC 2.3.1.7
   (11Z)-docosenoyl-CoA + L-carnitine <-> CoA + docosenoylcarnitine(11)  (mitochondria)
   Genes: CRAT or CPT2

73. HMR 2712
   L-carnitine [cytosol] + octadecatrienoylcarnitine [mitochondria] <-> L-carnitine [mitochondria] + octadecatrienoylcarnitine [cytosol]
   Genes: SLC22A9 or SLC22A1 or SLC25A20 or SLC25A29 or SLC22A4

74. Carnitine O-Acetyltransferase, EC 2.3.1.7
   CoA + octadecatrienoylcarnitine <-> L-carnitine + linolenoyl-CoA  (mitochondria)
   Genes: CRAT or CPT2

75. HMR 2715
   (6Z,9Z,12Z,15Z)-octadecatetraenoylcarnitine [cytosol] + L-carnitine [mitochondria] <-> (6Z,9Z,12Z,15Z)-octadecatetraenoylcarnitine [mitochondria] + L-carnitine [cytosol]
   Genes: SLC22A9 or SLC22A1 or SLC25A20 or SLC25A29 or SLC22A4

76. HMR_2716, EC 2.3.1.7
   (6Z,9Z,12Z,15Z)-octadecatetraenoyl-CoA + L-carnitine <-> (6Z,9Z,12Z,15Z)-octadecatetraenoylcarnitine + CoA  (mitochondria)
   Genes: CRAT or CPT2

77. HMR 2718
   (8Z,11Z,14Z,17Z)-eicosatetraenoylcarnitine [cytosol] + L-carnitine [mitochondria] <-> (8Z,11Z,14Z,17Z)-eicosatetraenoylcarnitine [mitochondria] + L-carnitine [cytosol]
   Genes: SLC22A9 or SLC22A1 or SLC25A20 or SLC25A29 or SLC22A4

78. HMR_2719, EC 2.3.1.7
   (8Z,11Z,14Z,17Z)-eicosatetraenoyl-CoA + L-carnitine <-> (8Z,11Z,14Z,17Z)-eicosatetraenoylcarnitine + CoA  (mitochondria)
   Genes: CRAT or CPT2

79. HMR 2722
   (5Z,8Z,11Z,14Z,17Z)-eicosapentaenoylcarnitine [cytosol] + L-carnitine [mitochondria] <-> (5Z,8Z,11Z,14Z,17Z)-eicosapentaenoylcarnitine [mitochondria] + L-carnitine [cytosol]
   Genes: SLC22A9 or SLC22A1 or SLC25A20 or SLC25A29 or SLC22A4

80. HMR_2724, EC 2.3.1.7
   (5Z,8Z,11Z,14Z,17Z)-eicosapentaenoyl-CoA + L-carnitine <-> (5Z,8Z,11Z,14Z,17Z)-eicosapentaenoylcarnitine + CoA  (mitochondria)
   Genes: CRAT or CPT2

81. HMR 2727
   (7Z,10Z,13Z,16Z,19Z)-docosapentaenoylcarnitine [cytosol] + L-carnitine [mitochondria] <-> (7Z,10Z,13Z,16Z,19Z)-docosapentaenoylcarnitine [mitochondria] + L-carnitine [cytosol]
   Genes: SLC22A9 or SLC22A1 or SLC25A20 or SLC25A29 or SLC22A4

82. HMR_2729, EC 2.3.1.7
   (7Z,10Z,13Z,16Z,19Z)-docosapentaenoyl-CoA + L-carnitine <-> (7Z,10Z,13Z,16Z,19Z)-docosapentaenoylcarnitine + CoA  (mitochondria)
   Genes: CRAT or CPT2

83. HMR 2731
   docosahexaenoylcarnitine [mitochondria] + L-carnitine [cytosol] <-> docosahexaenoylcarnitine [cytosol] + L-carnitine [mitochondria]
   Genes: SLC22A9 or SLC22A1 or SLC25A20 or SLC25A29 or SLC22A4

84. HMR_2732, EC 2.3.1.7
   (4Z,7Z,10Z,13Z,16Z,19Z)-docosahexaenoyl-CoA + L-carnitine <-> CoA + docosahexaenoylcarnitine  (mitochondria)
   Genes: CRAT or CPT2

85. HMR 2734
   (11Z,14Z,17Z)-eicosatrienoylcarnitine [cytosol] + L-carnitine [mitochondria] <-> (11Z,14Z,17Z)-eicosatrienoylcarnitine [mitochondria] + L-carnitine [cytosol]
   Genes: SLC22A9 or SLC22A1 or SLC25A20 or SLC25A29 or SLC22A4

86. Carnitine O-Acetyltransferase, EC 2.3.1.7
   (11Z,14Z,17Z)-eicosatrienoyl-CoA + L-carnitine <-> (11Z,14Z,17Z)-eicosatrienoylcarnitine + CoA  (mitochondria)
   Genes: CRAT or CPT2

87. HMR 2737
   13,16,19-docosatrienoylcarnitine [cytosol] + L-carnitine [mitochondria] <-> 13,16,19-docosatrienoylcarnitine [mitochondria] + L-carnitine [cytosol]
   Genes: SLC22A9 or SLC22A1 or SLC25A20 or SLC25A29 or SLC22A4

88. Carnitine O-Acetyltransferase, EC 2.3.1.7
   13,16,19-docosatrienoyl-CoA + L-carnitine <-> 13,16,19-docosatrienoylcarnitine + CoA  (mitochondria)
   Genes: CRAT or CPT2

89. HMR 2740
   10,13,16,19-docosatetraenoylcarnitine [cytosol] + L-carnitine [mitochondria] <-> 10,13,16,19-docosatetraenoylcarnitine [mitochondria] + L-carnitine [cytosol]
   Genes: SLC22A9 or SLC22A1 or SLC25A20 or SLC25A29 or SLC22A4

90. Carnitine O-Acetyltransferase, EC 2.3.1.7
   10,13,16,19-docosatetraenoyl-CoA + L-carnitine <-> 10,13,16,19-docosatetraenoylcarnitine + CoA  (mitochondria)
   Genes: CRAT or CPT2

91. HMR_2744
   L-carnitine [cytosol] + linoleic-carnitine [mitochondria] <-> L-carnitine [mitochondria] + linoleic-carnitine [cytosol]
   Genes: SLC22A9 or SLC22A1 or SLC25A20 or SLC25A29 or SLC22A4

92. HMR_2748
   gamma-linolenoylcarnitine [mitochondria] + L-carnitine [cytosol] <-> gamma-linolenoylcarnitine [cytosol] + L-carnitine [mitochondria]
   Genes: SLC22A9 or SLC22A1 or SLC25A20 or SLC25A29 or SLC22A4

93. HMR_2750, EC 2.3.1.7
   CoA + gamma-linolenoylcarnitine <-> gamma-linolenoyl-CoA + L-carnitine  (mitochondria)
   Genes: CRAT or CPT2

94. HMR 2753
   eicosatrienoylcarnitine [mitochondria] + L-carnitine [cytosol] <-> eicosatrienoylcarnitine [cytosol] + L-carnitine [mitochondria]
   Genes: SLC22A9 or SLC22A1 or SLC25A20 or SLC25A29 or SLC22A4

95. HMR_2754, EC 2.3.1.7
   CoA + eicosatrienoylcarnitine <-> dihomo-gamma-linolenoyl-CoA + L-carnitine  (mitochondria)
   Genes: CRAT or CPT2

96. HMR 2757
   arachidonyl-carnitine [mitochondria] + L-carnitine [cytosol] <-> arachidonyl-carnitine [cytosol] + L-carnitine [mitochondria]
   Genes: SLC22A9 or SLC22A1 or SLC25A20 or SLC25A29 or SLC22A4

97. HMR_2758, EC 2.3.1.7
   arachidonyl-carnitine + CoA <-> arachidonyl-CoA + L-carnitine  (mitochondria)
   Genes: CRAT or CPT2

98. HMR 2760
   L-carnitine [cytosol] + ocosatetraenoylcarnitine [mitochondria] <-> L-carnitine [mitochondria] + ocosatetraenoylcarnitine [cytosol]
   Genes: SLC22A9 or SLC22A1 or SLC25A20 or SLC25A29 or SLC22A4

99. HMR_2761, EC 2.3.1.7
   (7Z,10Z,13Z,16Z)-docosatetraenoyl-CoA + L-carnitine <-> CoA + ocosatetraenoylcarnitine  (mitochondria)
   Genes: CRAT or CPT2

100. HMR 2764
   (4Z,7Z,10Z,13Z,16Z)-docosapentaenoylcarnitine [cytosol] + L-carnitine [mitochondria] <-> (4Z,7Z,10Z,13Z,16Z)-docosapentaenoylcarnitine [mitochondria] + L-carnitine [cytosol]
   Genes: SLC22A9 or SLC22A1 or SLC25A20 or SLC25A29 or SLC22A4

101. HMR_2766, EC 2.3.1.7
   (4Z,7Z,10Z,13Z,16Z)-docosapentaenoyl-CoA + L-carnitine <-> (4Z,7Z,10Z,13Z,16Z)-docosapentaenoylcarnitine + CoA  (mitochondria)
   Genes: CRAT or CPT2

102. HMR 2769
   eicosadienoylcarnitine [mitochondria] + L-carnitine [cytosol] <-> eicosadienoylcarnitine [cytosol] + L-carnitine [mitochondria]
   Genes: SLC22A9 or SLC22A1 or SLC25A20 or SLC25A29 or SLC22A4

103. Carnitine O-Acetyltransferase, EC 2.3.1.7
   (11Z,14Z)-eicosadienoyl-CoA + L-carnitine <-> CoA + eicosadienoylcarnitine  (mitochondria)
   Genes: CRAT or CPT2

104. HMR 2772
   (13Z,16Z)-docosadienoylcarnitine [cytosol] + L-carnitine [mitochondria] <-> (13Z,16Z)-docosadienoylcarnitine [mitochondria] + L-carnitine [cytosol]
   Genes: SLC22A9 or SLC22A1 or SLC25A20 or SLC25A29 or SLC22A4

105. Carnitine O-Acetyltransferase, EC 2.3.1.7
   (13Z,16Z)-docosadienoyl-CoA + L-carnitine <-> (13Z,16Z)-docosadienoylcarnitine + CoA  (mitochondria)
   Genes: CRAT or CPT2

106. HMR 2775
   10,13,16-docosatrienoylcarnitine [cytosol] + L-carnitine [mitochondria] <-> 10,13,16-docosatrienoylcarnitine [mitochondria] + L-carnitine [cytosol]
   Genes: SLC22A9 or SLC22A1 or SLC25A20 or SLC25A29 or SLC22A4

107. Carnitine O-Acetyltransferase, EC 2.3.1.7
   10,13,16-docosatrienoyl-CoA + L-carnitine <-> 10,13,16-docosatrienoylcarnitine + CoA  (mitochondria)
   Genes: CRAT or CPT2

108. HMR 3520
   4,8-dimethylnonanoylcarnitine [cytosol] + L-carnitine [mitochondria] <-> 4,8-dimethylnonanoylcarnitine [mitochondria] + L-carnitine [cytosol]

109. HMR_3519
   4(R),8-dimethyl-nonanoyl-CoA + L-carnitine <-> 4,8-dimethylnonanoylcarnitine + CoA  (mitochondria)

110. HMR 8418
   2,6-dimethylheptanoyl-carnitine [cytosol] + L-carnitine [mitochondria] <-> 2,6-dimethylheptanoyl-carnitine [mitochondria] + L-carnitine [cytosol]

111. HMR_8417
   2(S),6-dimethyl-heptanoyl-CoA + L-carnitine <-> 2,6-dimethylheptanoyl-carnitine + CoA  (mitochondria)

112. HMR_2745, EC 2.3.1.7
   CoA + linoleic-carnitine -> L-carnitine + linoleoyl-CoA  (mitochondria)
   Genes: CRAT or CPT2